One subsystem of AGORA2 Salmonella enterica subsp enterica serovar Typhimurium str T000240, a genome-scale metabolic model of Salmonella enterica subsp enterica serovar Typhimurium str T000240, version 2.01: 20 reactions and 34 genes.

- N-acetylneuraminate => N-acetyl-D-mannosamine + Pyruvate in the cytosol. N-Acetylneuraminate lyase (EC 4.1.3.3), encoded by (AX02_RS21895 or WP_001029667.1) or (WP_001029667.1 or AX02_RS21895).
- N-acetyl-D-mannosamine + ATP => N-acetyl-D-mannosamine 6-phosphate(2-) + ADP + proton in the cytosol. N-Acetyl-D-Mannosamine Kinase (EC 2.7.1.60), encoded by WP_000208976.1 or AX02_RS21880.
- N-acetyl-D-mannosamine 6-phosphate(2-) <=> N-acetyl-D-glucosamine 6-phosphate(2-) in the cytosol. N-acetylmannosamine 6-phosphate epimerase (EC 5.1.3.9), encoded by AX02_RS09625 or AX02_RS21885 or WP_000054243.1 or WP_000054441.1.
- N-acetyl-D-glucosamine 6-phosphate(2-) <=> N-Acetyl-D-glucosamine 1-phosphate in the cytosol. Phosphoacetylglucosamine Mutase (EC 5.4.2.3), encoded by AX02_RS03605 or WP_000816454.1.
- N-Acetyl-D-glucosamine 1-phosphate + proton + UTP => Diphosphate + UDP-N-acetyl-alpha-D-glucosamine(2-) in the cytosol. UDP-N-Acetylglucosamine Diphosphorylase (EC 2.7.7.23), encoded by 718274.8.4178_5_4.peg.
- UDP-N-acetyl-alpha-D-glucosamine(2-) <=> UDP-N-acetyl-D-mannosamine in the cytosol. UDP-N-acetylglucosamine 2-epimerase (EC 5.1.3.14), encoded by AX02_RS00220.
- Water + 2 Nicotinamide adenine dinucleotide + UDP-N-acetyl-D-mannosamine => 3 proton + 2 Nicotinamide adenine dinucleotide - reduced + UDP-N-acetyl-D-mannosaminouronate in the cytosol. UDP-N-acetyl-D-mannosamine oxidoreductase (EC 1.1.1.336), encoded by WP_000011227.1 or AX02_RS00225.
- Water + UDP-N-acetyl-alpha-D-glucosamine(2-) <=> N-acetyl-D-mannosamine + proton + UDP in the cytosol. UDP-N-acetyl-D-glucosamine 2-epimerase (Hydrolysis) (EC 3.2.1.183, 5.1.3.14, 5.1.3.7), encoded by AX02_RS00220.
- UDP-N-acetyl-alpha-D-glucosamine(2-) <=> UDP-N-acetyl-D-galactosamine(2-) in the cytosol. UDP-N-Acetylglucosamine 4-Epimerase (EC 5.1.3.7), encoded by AX02_RS07895 or (AX02_RS15150 or AX02_RS07895 or WP_001265465.1).
- (R)-3-Hydroxytetradecanoyl-[acyl-carrier protein] + UDP-N-acetyl-alpha-D-glucosamine(2-) <=> acyl carrier protein + UDP-3-O-(3-hydroxytetradecanoyl)-N-acetylglucosamine in the cytosol. UDP-N-acetylglucosamine acyltransferase (EC 2.3.1.129), encoded by WP_000565950.1 or AX02_RS04985.
- Phosphoenolpyruvate + UDP-N-acetyl-alpha-D-glucosamine(2-) <=> hydrogenphosphate + UDP-N-acetyl-3-O-(1-carboxyvinyl)-D-glucosamine in the cytosol. UDP-N-acetylglucosamine 1-carboxyvinyltransferase (EC 2.5.1.7), encoded by AX02_RS21725 or WP_000357288.1.
- N-acetyl-D-glucosamine 6-phosphate(2-) + Water => Acetate + D-Glucosamine 6-phosphate in the cytosol. N-Acetylglucosamine-6-Phosphate Deacetylase (EC 3.5.1.25), encoded by AX02_RS07400 or WP_000271186.1.
- D-Glucosamine 6-phosphate + Water => D-Fructose 6-phosphate + Ammonium in the cytosol. Glucosamine-6-Phosphate Deaminase (EC 3.5.99.6), encoded by AX02_RS07405 or WP_001237059.1.
- D-Fructose 6-phosphate + L-glutamine => D-Glucosamine 6-phosphate + L-glutamate in the cytosol. Glutamine-Fructose-6-Phosphate Transaminase (EC 2.6.1.16), encoded by 718274.8.4177.peg or 718274.8.4861.peg or 718274.8.655.peg.
- N,N-diacetylchitobiose + Water <=> 2 N-acetyl-D-glucosamine in the cytosol. Hexosaminidase (EC 3.2.1.52), encoded by WP_000529340.1.
- N-acetyl-D-glucosamine + ATP => N-acetyl-D-glucosamine 6-phosphate(2-) + ADP + proton in the cytosol. N-Acetylglucosamine Kinase (EC 2.7.1.59), no gene assigned.
- CDPglucose => CDP-4-dehydro-6-deoxy-D-glucose + Water in the cytosol. CDPglucose 4,6-hydro-lyase (EC 4.2.1.45), encoded by AX02_RS15160 or (AX02_RS07965 or WP_001115209.1).
- UDP-glucosamine <=> UDP-galactosamine in the cytosol. UDPglucosamine 4-epimerase, encoded by AX02_RS07895 or AX02_RS15150 or WP_001265465.1.
- ATP + D-Glucosamine => ADP + D-Glucosamine 6-phosphate + proton in the cytosol. Hexokinase (D-Glucosamine:ATP) (EC 2.7.1.1, 2.7.1.8), no gene assigned.
- UDP-D-galactose(2-) => UDP-D-galacto-1,4-furanose in the cytosol. UDPgalactopyranose mutase (EC 5.4.99.9), encoded by WP_001524621.1 or AX02_RS07585.

Genes: AX02_RS03605, WP_000816454.1, AX02_RS21895, WP_001029667.1, AX02_RS07400, WP_000271186.1, WP_000529340.1, AX02_RS09625, AX02_RS21885, WP_000054243.1, WP_000054441.1, WP_000208976.1, AX02_RS21880, AX02_RS15160, AX02_RS07965, WP_001115209.1, AX02_RS07895, AX02_RS15150, WP_001265465.1, AX02_RS07405, WP_001237059.1, 718274.8.4177.peg, 718274.8.4861.peg, 718274.8.655.peg, WP_000011227.1, AX02_RS00225, AX02_RS00220, WP_000565950.1, AX02_RS04985, AX02_RS21725, WP_000357288.1, 718274.8.4178_5_4.peg, WP_001524621.1, AX02_RS07585

Subsystem: Aminosugar metabolism